AGORA2 Streptococcus mutans SM1: Glycerophospholipid metabolism
Organism: Streptococcus mutans SM1
130 reactions and 39 genes.

reaction | equation | compartment | EC | gene rule | PMID
AIHPDCOATA: 14-methyl-hexa-decanoyl-ACP[acyl-carrier-protein] transferase | 14-methyl-hexa-decanoyl-ACP + CoA <-> acyl carrier protein + fa12coa,Anteiso-C17:0 CoA Anteisoheptadecanoyl-CoA | cytosol | 2.3.1.180 | WP_002307239.1 or SMU98_RS05700 or WP_002307004.1 or SMU98_RS03900 or SMU98_RS05695 or SMU98_RS05720 | -
2MBCOATA: 2-methylbutanoyl-CoA[acyl-carrier-protein] transferase | 2-methylbutanoyl-CoA(4-) + acyl carrier protein <-> 2-methylbutanoyl-ACP,2-methylbutyryl-ACP + CoA | cytosol | 2.3.1.180 | WP_002307004.1 or SMU98_RS03900 or SMU98_RS05695 or SMU98_RS05720 or SMU98_RS05700 or WP_002307239.1 | -
AIPDCOATA: 12-methyl-tetra-decanoyl-ACP[acyl-carrier-protein] transferase | 12-methyl-tetra-decanoyl-ACP + CoA <-> acyl carrier protein + fa4coa,Anteiso-C15:0 CoA Anteisopentadecanoyl-CoA | cytosol | 2.3.1.180 | SMU98_RS05700 or SMU98_RS03900 or WP_002307004.1 or SMU98_RS05695 or SMU98_RS05720 or WP_002307239.1 | -
IBCOATA: 2-methylpropionyl-CoA[acyl-carrier-protein] transferase | acyl carrier protein + isobutyryl-CoA(4-) <-> 2-methylpropionyl-ACP,isobutyryl-ACP + CoA | cytosol | 2.3.1.180 | SMU98_RS05700 or SMU98_RS05720 or SMU98_RS05695 or SMU98_RS03900 or WP_002307004.1 or WP_002307239.1 | -
IHDCOATA: 14-methyl-pentadecanoyl-ACP[acyl-carrier-protein] transferase | 14-methyl-pentadecanoyl-ACP + CoA <-> acyl carrier protein + fa6coa,Iso-C16:0 CoA Isohexadecanoyl-CoA | cytosol | 2.3.1.180 | WP_002307239.1 or SMU98_RS05695 or SMU98_RS05720 or WP_002307004.1 or SMU98_RS03900 or SMU98_RS05700 | -
IHPDCOATA: 15-methyl-hexa-decanoyl-ACP[acyl-carrier-protein] transferase | 15-methyl-hexa-decanoyl-ACP + CoA <-> acyl carrier protein + fa11coa, Iso-C17:0 CoA Isoheptadecanoyl-CoA | cytosol | 2.3.1.180 | SMU98_RS05695 or SMU98_RS05720 or SMU98_RS03900 or WP_002307004.1 or SMU98_RS05700 or WP_002307239.1 | -
IPDCOATA: 13-methyl-tetra-decanoyl-ACP[acyl-carrier-protein] transferase | 13-methyl-tetra-decanoyl-ACP + CoA <-> acyl carrier protein + fa3coa,Iso-C15:0 CoA Isopentadecanoyl-CoA | cytosol | 2.3.1.180 | SMU98_RS05700 or WP_002307004.1 or SMU98_RS03900 or SMU98_RS05695 or SMU98_RS05720 or WP_002307239.1 | -
ITDCOATA: 12-methyl-tridecanoyl-ACP[acyl-carrier-protein] transferase | 12-methyl-tridecanoyl-ACP + CoA <-> acyl carrier protein + fa1coa,Iso-C14:0 CoA Isotetradecanoyl-CoA | cytosol | 2.3.1.180 | SMU98_RS05700 or SMU98_RS05720 or SMU98_RS05695 or SMU98_RS03900 or WP_002307004.1 or WP_002307239.1 | -
IVCOATA: 3-methylbutanoyl-CoA[acyl-carrier-protein] transferase | acyl carrier protein + Isovaleryl-CoA <-> 3-methylbutanoyl-ACP,isovaleryl-ACP + CoA | cytosol | 2.3.1.180 | WP_002307239.1 or SMU98_RS05695 or SMU98_RS05720 or SMU98_RS03900 or WP_002307004.1 or SMU98_RS05700 | -
MACPMT: Malonyl CoAacyl carrier protein S malonyltransferase | acyl carrier protein + Malonyl-CoA -> CoA + Malonyl-[acyl-carrier protein] | cytosol | - | WP_002307239.1 or SMU98_RS03900 or WP_002307004.1 or SMU98_RS05695 or SMU98_RS05720 or SMU98_RS05700 | -
PMTCOATA: hexadecanoyl-ACP[acyl-carrier-protein] transferase | CoA + Palmitoyl-ACP (n-C16:0ACP) <-> acyl carrier protein + Palmitoyl-CoA (n-C16:0CoA) | cytosol | 2.3.1.180 | WP_002307239.1 or SMU98_RS05695 or SMU98_RS05720 or WP_002307004.1 or SMU98_RS03900 or SMU98_RS05700 | -
STCOATA: stearyl-ACP[acyl-carrier-protein] transferase | CoA + Octadecanoyl-ACP (n-C18:0ACP) <-> acyl carrier protein + Stearoyl-CoA (n-C18:0CoA) | cytosol | 2.3.1.180 | WP_002307239.1 or SMU98_RS05695 or SMU98_RS05720 or SMU98_RS03900 or WP_002307004.1 or SMU98_RS05700 | -
TDCOATA: tetradecanoyl-ACP[acyl-carrier-protein] transferase | CoA + Myristoyl-ACP (n-C14:0ACP) <-> acyl carrier protein + Tetradecanoyl-CoA (n-C14:0CoA) | cytosol | 2.3.1.180 | WP_002307239.1 or SMU98_RS05695 or SMU98_RS05720 or SMU98_RS03900 or WP_002307004.1 or SMU98_RS05700 | -
ACOAAGPAT140: myristoyl-1-acylglycerol-3-phosphate O-acyltransferase | 1-tetradecanoyl-sn-glycerol 3-phosphate + Tetradecanoyl-CoA (n-C14:0CoA) -> CoA + 1,2-ditetradecanoyl-sn-glycerol 3-phosphate | cytosol | 2.3.1.51 | SMU98_RS01605 or WP_002264733.1 | -
DASYN140: CDP-diacylglycerol synthetase (n-C14:0) | CTP + H+ + 1,2-ditetradecanoyl-sn-glycerol 3-phosphate -> CDP-1,2-ditetradecanoylglycerol + Diphosphate | cytosol | 2.7.7.41 | SMU98_RS06755 or I6L88_RS00795 | -
PGSA140: Phosphatidylglycerol synthase (n-C14:0) | CDP-1,2-ditetradecanoylglycerol + Glycerol 3-phosphate -> CMP + H+ + Phosphatidylglycerophosphate (ditetradecanoyl, n-C14:0) | cytosol | 2.7.8.5 | SMU98_RS06345 or WP_002306901.1 | -
PGPP140: phosphatidylglycerol phosphate phosphatase (n-C14:0) | H2O + Phosphatidylglycerophosphate (ditetradecanoyl, n-C14:0) -> Phosphatidylglycerol (ditetradecanoyl, n-C14:0) + phosphate | cytosol | 3.1.3.27 | SMU98_RS01265 | -
CLPNS140: myristoyl-cardiolipin synthase | 2 Phosphatidylglycerol (ditetradecanoyl, n-C14:0) <-> cardiolipin (tetratetradecanoyl, n-C14:0) + Glycerol | cytosol | 2.7.8.- | SMU98_RS05605 | -
CLPNS160: palmitoyl-cardiolipin synthase | 2 Phosphatidylglycerol (dihexadecanoyl, n-C16:0) <-> cardiolipin (tetrahexadecanoyl, n-C16:0) + Glycerol | cytosol | 2.7.8.- | SMU98_RS05605 | -
CLPNS180: stearoyl-cardiolipin synthase | 2 Phosphatidylglycerol (dioctadecanoyl, n-C18:0) <-> cardiolipin (tetraoctadecanoyl, n-C18:0) + Glycerol | cytosol | 2.7.8.- | SMU98_RS05605 | -
CLPNSAI15: anteisopentadecanoyl-cardiolipin synthase | 2 Phosphatidylglycerol (12-methyl-tetradecanoyl, anteiso-C15) <-> cardiolipin (12-methyl-tetradecanoyl, anteiso-C15) + Glycerol | cytosol | 2.7.8.- | SMU98_RS05605 | -
CLPNSAI17: anteisoheptadecanoyl-cardiolipin synthase | 2 Phosphatidylglycerol (14-methyl-hexadecanoyl, anteiso-C17) <-> cardiolipin (14-methyl-hexadecanoyl, anteiso-C17) + Glycerol | cytosol | 2.7.8.- | SMU98_RS05605 | -
CLPNSI14: isotetradecanoyl-cardiolipin synthase | 2 Phosphatidylglycerol (12-methyltridecanoyl, iso-C14) <-> cardiolipin (12-methyl-tridecanoyl, iso-C14) + Glycerol | cytosol | 2.7.8.- | SMU98_RS05605 | -
CLPNSI15: isopentadecanoyl-cardiolipin synthase | 2 Phosphatidylglycerol (13-methyltetradecanoyl, iso-C15) <-> cardiolipin (13-methyl-tetradecanoyl, iso-C15) + Glycerol | cytosol | 2.7.8.- | SMU98_RS05605 | -
CLPNSI16: isohexadecanoyl-cardiolipin synthase | 2 Phosphatidylglycerol (14-methylpentadecanoyl, iso-C16) <-> cardiolipin (14-methyl-pentadecanoyl, iso-C16) + Glycerol | cytosol | 2.7.8.- | SMU98_RS05605 | -
CLPNSI17: isoheptadecanoyl-cardiolipin synthase | 2 Phosphatidylglycerol (15-methyl-hexadecanoyl, iso-C17) <-> cardiolipin (15-methyl-hexadecanoyl, iso-C17) + Glycerol | cytosol | 2.7.8.- | SMU98_RS05605 | -
GLYCDx: Glycerol dehydrogenase | Glycerol + NAD+ -> glycerone + H+ + NADH | cytosol | 1.1.1.6 | (WP_002307756.1 or SMU98_RS07590 or SMU98_RS00515 or I6L88_RS06615) or (WP_002307756.1 or SMU98_RS07590 or I6L88_RS06615 or SMU98_RS00515) | -
ACOAAGPAT180: stearoyl-1-acylglycerol-3-phosphate O-acyltransferase | 1-octadecanoyl-sn-glycerol 3-phosphate + Stearoyl-CoA (n-C18:0CoA) -> CoA + 1,2-dioctadecanoyl-sn-glycerol 3-phosphate | cytosol | 2.3.1.51 | WP_002264733.1 or SMU98_RS01605 | -
DASYN180: CDP-diacylglycerol synthetase (n-C18:0) | CTP + H+ + 1,2-dioctadecanoyl-sn-glycerol 3-phosphate -> CDP-1,2-dioctadecanoylglycerol + Diphosphate | cytosol | 2.7.7.41 | SMU98_RS06755 or I6L88_RS00795 | -
PGSA180: Phosphatidylglycerol synthase (n-C18:0) | CDP-1,2-dioctadecanoylglycerol + Glycerol 3-phosphate -> CMP + H+ + Phosphatidylglycerophosphate (dioctadecanoyl, n-C18:0) | cytosol | 2.7.8.5 | SMU98_RS06345 or WP_002306901.1 | -
PGPP180: phosphatidylglycerol phosphate phosphatase (n-C18:0) | H2O + Phosphatidylglycerophosphate (dioctadecanoyl, n-C18:0) -> Phosphatidylglycerol (dioctadecanoyl, n-C18:0) + phosphate | cytosol | 3.1.3.27 | SMU98_RS01265 | -
PSSA180: Phosphatidylserine syntase (n-C18:0) | CDP-1,2-dioctadecanoylglycerol + L-serine -> CMP + H+ + phosphatidylserine (dioctadecanoyl, n-C18:0) | cytosol | 2.7.8.8 | - | -
PSD180: Phosphatidylserine decarboxylase (n-C18:0) | H+ + phosphatidylserine (dioctadecanoyl, n-C18:0) -> CO2 + phosphatidylethanolamine (dioctadecanoyl, n-C18:0) | cytosol | 4.1.1.65 | - | -
PAPA180: Phosphatidate phosphatase (n-C18:0) | H2O + 1,2-dioctadecanoyl-sn-glycerol 3-phosphate -> 1,2-Diacyl-sn-glycerol (dioctadecanoyl, n-C18:0) + phosphate | cytosol | 3.1.3.4 | - | -
DAGK180: diacylglycerol kinase (n-C18:0) | 1,2-Diacyl-sn-glycerol (dioctadecanoyl, n-C18:0) + ATP -> ADP + H+ + 1,2-dioctadecanoyl-sn-glycerol 3-phosphate | cytosol | 2.7.1.107 | I6L88_RS02015 or WP_002306669.1 or SMU98_RS07925 | -
ACOAAGPAT160: palmitoyl-1-acylglycerol-3-phosphate O-acyltransferase | 1-hexadecanoyl-sn-glycerol 3-phosphate + Palmitoyl-CoA (n-C16:0CoA) -> CoA + 1,2-dihexadecanoyl-sn-glycerol 3-phosphate | cytosol | 2.3.1.51 | SMU98_RS01605 or WP_002264733.1 | -
DASYN160: CDP-diacylglycerol synthetase (n-C16:0) | CTP + H+ + 1,2-dihexadecanoyl-sn-glycerol 3-phosphate -> CDP-1,2-dihexadecanoylglycerol + Diphosphate | cytosol | 2.7.7.41 | SMU98_RS06755 or I6L88_RS00795 | -
PGSA160: Phosphatidylglycerol synthase (n-C16:0) | CDP-1,2-dihexadecanoylglycerol + Glycerol 3-phosphate -> CMP + H+ + Phosphatidylglycerophosphate (dihexadecanoyl, n-C16:0) | cytosol | 2.7.8.5 | WP_002306901.1 or SMU98_RS06345 | -
PGPP160: phosphatidylglycerol phosphate phosphatase (n-C16:0) | H2O + Phosphatidylglycerophosphate (dihexadecanoyl, n-C16:0) -> Phosphatidylglycerol (dihexadecanoyl, n-C16:0) + phosphate | cytosol | 3.1.3.27 | SMU98_RS01265 | -
ACOAAGPATI14: isotetradecanoyl-1-acylglycerol-3-phosphate O-acyltransferase | 1-isotetradecanoyl-sn-glycerol 3-phosphate (12-methyl-tridecanoyl, iso-C14) + fa1coa,Iso-C14:0 CoA Isotetradecanoyl-CoA -> CoA + H+ + 1,2-diisotetradecanoyl-sn-glycerol 3-phosphate (12-methyl-tridecanoyl, iso-C14) | cytosol | 2.3.1.51 | WP_002264733.1 or SMU98_RS01605 | -
DASYNI14: isotetradecanoyl-phosphatidate cytidylyltransferase | CTP + H+ + 1,2-diisotetradecanoyl-sn-glycerol 3-phosphate (12-methyl-tridecanoyl, iso-C14) -> CDP-1,2-diisotetradecanoylglycerol (12-methyl-tridecanoyl, iso-C14) + Diphosphate | cytosol | 2.7.7.41 | I6L88_RS00795 or SMU98_RS06755 | -
PGSAI14: isotetradecanoyl-CDPdiacylglycerolsn-glycerol-3-phosphate 3-phosphatidyltransferase | CDP-1,2-diisotetradecanoylglycerol (12-methyl-tridecanoyl, iso-C14) + Glycerol 3-phosphate -> CMP + H+ + Phosphatidylglycerophosphate (12-methyltridecanoyl, iso-C14) | cytosol | 2.7.8.5 | SMU98_RS06345 or WP_002306901.1 | -
PGPPI14: isotetradecanoyl-Phosphatidylglycerophosphate phosphohydrolase | H2O + Phosphatidylglycerophosphate (12-methyltridecanoyl, iso-C14) -> Phosphatidylglycerol (12-methyltridecanoyl, iso-C14) + phosphate | cytosol | 3.1.3.27 | SMU98_RS01265 | -
G3PATI14: isotetradecanoyl-glycerol-3-phosphate O-acyltransferase | Glycerol 3-phosphate + H+ + fa1coa,Iso-C14:0 CoA Isotetradecanoyl-CoA -> 1-isotetradecanoyl-sn-glycerol 3-phosphate (12-methyl-tridecanoyl, iso-C14) + CoA | cytosol | 2.3.1.15 | WP_002294737.1 or (SMU98_RS02040 and SMU98_RS00230) | -
ACOAAGPATI15: isopentadecanoyl-1-acylglycerol-3-phosphate O-acyltransferase | 1-isopentadecanoyl-sn-glycerol 3-phosphate (13-methyl-tetradecanoyl, iso-C15) + fa3coa,Iso-C15:0 CoA Isopentadecanoyl-CoA -> CoA + H+ + 1,2-diisopentadecanoyl-sn-glycerol 3-phosphate (13-methyl-tetradecanoyl, iso-C15) | cytosol | 2.3.1.51 | WP_002264733.1 or SMU98_RS01605 | -
DASYNI15: isopentadecanoyl-phosphatidate cytidylyltransferase | CTP + H+ + 1,2-diisopentadecanoyl-sn-glycerol 3-phosphate (13-methyl-tetradecanoyl, iso-C15) -> CDP-1,2-diisopentadecanoylglycerol (13-methyl-tetradecanoyl, iso-C15) + Diphosphate | cytosol | 2.7.7.41 | SMU98_RS06755 or I6L88_RS00795 | -
PGSAI15: isopentadecanoyl-CDPdiacylglycerolsn-glycerol-3-phosphate 3-phosphatidyltransferase | CDP-1,2-diisopentadecanoylglycerol (13-methyl-tetradecanoyl, iso-C15) + Glycerol 3-phosphate -> CMP + H+ + Phosphatidylglycerophosphate (13-methyltetradecanoyl, iso-C15) | cytosol | 2.7.8.5 | WP_002306901.1 or SMU98_RS06345 | -
PGPPI15: isopentadecanoyl-Phosphatidylglycerophosphate phosphohydrolase | H2O + Phosphatidylglycerophosphate (13-methyltetradecanoyl, iso-C15) -> Phosphatidylglycerol (13-methyltetradecanoyl, iso-C15) + phosphate | cytosol | 3.1.3.27 | SMU98_RS01265 | -
G3PATI15: isopentadecanoyl-glycerol-3-phosphate O-acyltransferase | Glycerol 3-phosphate + H+ + fa3coa,Iso-C15:0 CoA Isopentadecanoyl-CoA -> 1-isopentadecanoyl-sn-glycerol 3-phosphate (13-methyl-tetradecanoyl, iso-C15) + CoA | cytosol | 2.3.1.15 | WP_002294737.1 or (SMU98_RS00230 and SMU98_RS02040) | -
ACOAAGPATI17: isoheptadecanoyl-1-acylglycerol-3-phosphate O-acyltransferase | 1-isoheptadecanoyl-sn-glycerol 3-phosphate (15-methyl-hexadecanoyl, iso-C17) + fa11coa, Iso-C17:0 CoA Isoheptadecanoyl-CoA -> CoA + 1,2-diisoheptadecanoyl-sn-glycerol 3-phosphate (15-methyl-hexadecanoyl, iso-C17) | cytosol | 2.3.1.51 | WP_002264733.1 or SMU98_RS01605 | -
DASYNI17: isoheptadecanoyl-phosphatidate cytidylyltransferase | CTP + H+ + 1,2-diisoheptadecanoyl-sn-glycerol 3-phosphate (15-methyl-hexadecanoyl, iso-C17) -> CDP-1,2-diisoheptadecanoylglycerol (15-methyl-hexadecanoyl, iso-C17) + Diphosphate | cytosol | 2.7.7.41 | I6L88_RS00795 or SMU98_RS06755 | -
PGSAI17: isoheptadecanoyl-CDPdiacylglycerolsn-glycerol-3-phosphate 3-phosphatidyltransferase | CDP-1,2-diisoheptadecanoylglycerol (15-methyl-hexadecanoyl, iso-C17) + Glycerol 3-phosphate -> CMP + H+ + Phosphatidylglycerophosphate (15-methyl-hexadecanoyl, iso-C17) | cytosol | 2.7.8.5 | WP_002306901.1 or SMU98_RS06345 | -
PGPPI17: isoheptadecanoyl-Phosphatidylglycerophosphate phosphohydrolase | H2O + Phosphatidylglycerophosphate (15-methyl-hexadecanoyl, iso-C17) -> Phosphatidylglycerol (15-methyl-hexadecanoyl, iso-C17) + phosphate | cytosol | 3.1.3.27 | SMU98_RS01265 | -
PSSAI17: isoheptadecanoyl-CDPdiacylglycerol-serine O-phosphatidyltransferase | CDP-1,2-diisoheptadecanoylglycerol (15-methyl-hexadecanoyl, iso-C17) + L-serine -> CMP + H+ + Phosphatidylserine (15-methyl-hexadecanoyl, iso-C17) | cytosol | 2.7.8.8 | - | -
PSDI17: isoheptadecanoyl-phosphatidylserine decarboxylase | H+ + Phosphatidylserine (15-methyl-hexadecanoyl, iso-C17) -> CO2 + Phosphatidylethanolamine (15-methyl-hexadecanoyl, iso-C17) | cytosol | 4.1.1.65 | - | -
PAI17P: isoheptadecanoyl-phosphatidic acid phosphatase | H2O + 1,2-diisoheptadecanoyl-sn-glycerol 3-phosphate (15-methyl-hexadecanoyl, iso-C17) -> 1,2-Diisoheptadecanoyl-sn-glycerol + phosphate | cytosol | 3.1.3.4 | - | -
IHDGK: isoheptadecanoyl-Diacylglycerol kinase | 1,2-Diisoheptadecanoyl-sn-glycerol + ATP -> ADP + H+ + 1,2-diisoheptadecanoyl-sn-glycerol 3-phosphate (15-methyl-hexadecanoyl, iso-C17) | cytosol | 2.7.1.107 | SMU98_RS07925 or WP_002306669.1 or I6L88_RS02015 | -
G3PATI17: isoheptadecanoyl-glycerol-3-phosphate O-acyltransferase | Glycerol 3-phosphate + fa11coa, Iso-C17:0 CoA Isoheptadecanoyl-CoA -> 1-isoheptadecanoyl-sn-glycerol 3-phosphate (15-methyl-hexadecanoyl, iso-C17) + CoA | cytosol | 2.3.1.15 | WP_002294737.1 or (SMU98_RS00230 and SMU98_RS02040) | -
ACOAAGPATI16: isohexadecanoyl-1-acylglycerol-3-phosphate O-acyltransferase | 1-isohexadecanoyl-sn-glycerol 3-phosphate (14-methyl-pentadecanoyl, iso-C16) + fa6coa,Iso-C16:0 CoA Isohexadecanoyl-CoA -> CoA + H+ + 1,2-diisohexadecanoyl-sn-glycerol 3-phosphate (14-methyl-pentadecanoyl, iso-C16) | cytosol | 2.3.1.51 | SMU98_RS01605 or WP_002264733.1 | -
DASYNI16: isohexadecanoyl-phosphatidate cytidylyltransferase | CTP + H+ + 1,2-diisohexadecanoyl-sn-glycerol 3-phosphate (14-methyl-pentadecanoyl, iso-C16) -> CDP-1,2-diisohexadecanoylglycerol (14-methyl-pentadecanoyl, iso-C16) + Diphosphate | cytosol | 2.7.7.41 | I6L88_RS00795 or SMU98_RS06755 | -
PGSAI16: isohexadecanoyl-CDPdiacylglycerolsn-glycerol-3-phosphate 3-phosphatidyltransferase | CDP-1,2-diisohexadecanoylglycerol (14-methyl-pentadecanoyl, iso-C16) + Glycerol 3-phosphate -> CMP + H+ + Phosphatidylglycerophosphate (14-methylpentadecanoyl, iso-C16) | cytosol | 2.7.8.5 | SMU98_RS06345 or WP_002306901.1 | -
PGPPI16: isohexadecanoyl-Phosphatidylglycerophosphate phosphohydrolase | H2O + Phosphatidylglycerophosphate (14-methylpentadecanoyl, iso-C16) -> Phosphatidylglycerol (14-methylpentadecanoyl, iso-C16) + phosphate | cytosol | 3.1.3.27 | SMU98_RS01265 | -
G3PATI16: isohexadecanoyl-glycerol-3-phosphate O-acyltransferase | Glycerol 3-phosphate + H+ + fa6coa,Iso-C16:0 CoA Isohexadecanoyl-CoA -> 1-isohexadecanoyl-sn-glycerol 3-phosphate (14-methyl-pentadecanoyl, iso-C16) + CoA | cytosol | 2.3.1.15 | WP_002294737.1 or (SMU98_RS00230 and SMU98_RS02040) | -
ACOAAGPATAI15: anteisopentadecanoyl-1-acylglycerol-3-phosphate O-acyltransferase | 1-anteisopentadecanoyl-sn-glycerol 3-phosphate (12-methyl-tetradecanoyl, anteiso-C15) + fa4coa,Anteiso-C15:0 CoA Anteisopentadecanoyl-CoA -> CoA + H+ + 1,2-dianteisopentadecanoyl-sn-glycerol 3-phosphate (12-methyl-tetradecanoyl, anteiso-C15) | cytosol | 2.3.1.51 | SMU98_RS01605 or WP_002264733.1 | -
DASYNAI15: anteisopentadecanoyl-phosphatidate cytidylyltransferase | CTP + H+ + 1,2-dianteisopentadecanoyl-sn-glycerol 3-phosphate (12-methyl-tetradecanoyl, anteiso-C15) -> CDP-1,2-dianteisopentadecanoylglycerol (12-methyl-tetradecanoyl, anteiso-C15) + Diphosphate | cytosol | 2.7.7.41 | I6L88_RS00795 or SMU98_RS06755 | -
PGSAAI15: anteisopentadecanoyl-CDPdiacylglycerolsn-glycerol-3-phosphate 3-phosphatidyltransferase | CDP-1,2-dianteisopentadecanoylglycerol (12-methyl-tetradecanoyl, anteiso-C15) + Glycerol 3-phosphate -> CMP + H+ + Phosphatidylglycerophosphate (12-methyl-tetradecanoyl, anteiso-C15) | cytosol | 2.7.8.5 | WP_002306901.1 or SMU98_RS06345 | -
PGPPAI15: anteisopentadecanoyl-Phosphatidylglycerophosphate phosphohydrolase | H2O + Phosphatidylglycerophosphate (12-methyl-tetradecanoyl, anteiso-C15) -> Phosphatidylglycerol (12-methyl-tetradecanoyl, anteiso-C15) + phosphate | cytosol | 3.1.3.27 | SMU98_RS01265 | -
G3PATAI15: anteisopentadecanoyl-glycerol-3-phosphate O-acyltransferase | fa4coa,Anteiso-C15:0 CoA Anteisopentadecanoyl-CoA + Glycerol 3-phosphate + H+ -> 1-anteisopentadecanoyl-sn-glycerol 3-phosphate (12-methyl-tetradecanoyl, anteiso-C15) + CoA | cytosol | 2.3.1.15 | WP_002294737.1 or (SMU98_RS00230 and SMU98_RS02040) | -
ACOAAGPATAI17: anteisoheptadecanoyl-1-acylglycerol-3-phosphate O-acyltransferase | 1-anteisoheptadecanoyl-sn-glycerol 3-phosphate (14-methyl-hexadecanoyl, anteiso-C17) + fa12coa,Anteiso-C17:0 CoA Anteisoheptadecanoyl-CoA -> CoA + 1,2-dianteisoheptadecanoyl-sn-glycerol 3-phosphate (14-methyl-hexadecanoyl, anteiso-C17) | cytosol | 2.3.1.51 | WP_002264733.1 or SMU98_RS01605 | -
DASYNAI17: anteisoheptadecanoyl-phosphatidate cytidylyltransferase | CTP + H+ + 1,2-dianteisoheptadecanoyl-sn-glycerol 3-phosphate (14-methyl-hexadecanoyl, anteiso-C17) -> CDP-1,2-dianteisoheptadecanoylglycerol (14-methyl-hexadecanoyl, anteiso-C17) + Diphosphate | cytosol | 2.7.7.41 | I6L88_RS00795 or SMU98_RS06755 | -
PGSAAI17: anteisoheptadecanoyl-CDPdiacylglycerolsn-glycerol-3-phosphate 3-phosphatidyltransferase | CDP-1,2-dianteisoheptadecanoylglycerol (14-methyl-hexadecanoyl, anteiso-C17) + Glycerol 3-phosphate -> CMP + H+ + Phosphatidylglycerophosphate (14-methyl-hexadecanoyl, anteiso-C17) | cytosol | 2.7.8.5 | SMU98_RS06345 or WP_002306901.1 | -
PGPPAI17: anteisoheptadecanoyl-Phosphatidylglycerophosphate phosphohydrolase | H2O + Phosphatidylglycerophosphate (14-methyl-hexadecanoyl, anteiso-C17) -> Phosphatidylglycerol (14-methyl-hexadecanoyl, anteiso-C17) + phosphate | cytosol | 3.1.3.27 | SMU98_RS01265 | -
PSSAAI17: anteisoheptadecanoyl-CDPdiacylglycerol-serine O-phosphatidyltransferase | CDP-1,2-dianteisoheptadecanoylglycerol (14-methyl-hexadecanoyl, anteiso-C17) + L-serine -> CMP + H+ + Phosphatidylserine (14-methyl-hexadecanoyl, anteiso-C17) | cytosol | 2.7.8.8 | - | -
PSDAI17: anteisoheptadecanoyl-phosphatidylserine decarboxylase | H+ + Phosphatidylserine (14-methyl-hexadecanoyl, anteiso-C17) -> CO2 + Phosphatidylethanolamine (14-methyl-hexadecanoyl, anteiso-C17) | cytosol | 4.1.1.65 | - | -
PAAI17P: anteisoheptadecanoyl-phosphatidic acid phosphatase | H2O + 1,2-dianteisoheptadecanoyl-sn-glycerol 3-phosphate (14-methyl-hexadecanoyl, anteiso-C17) -> 1,2-Dianteisoheptadecanoyl-sn-glycerol + phosphate | cytosol | 3.1.3.4 | - | -
AIHDUDPMG: anteisoheptadecanoyl-UDP-glucosyltransferase (monoglucosyl) | 1,2-Dianteisoheptadecanoyl-sn-glycerol + UDPglucose <-> H+ + Monoglucosyl-1,2 dianteisoheptadecanoylglycerol + UDP | cytosol | - | - | -
AIHDUPDG: anteisoheptadecanoyl-UDP-glucosyltransferase (diglucosyl) | Monoglucosyl-1,2 dianteisoheptadecanoylglycerol + UDPglucose <-> Diglucosyl-1,2 dianteisoheptadecanoylglycerol + H+ + UDP | cytosol | - | - | -
IAHDGK: anteisoheptadecanoyl-Diacylglycerol kinase | 1,2-Dianteisoheptadecanoyl-sn-glycerol + ATP -> ADP + H+ + 1,2-dianteisoheptadecanoyl-sn-glycerol 3-phosphate (14-methyl-hexadecanoyl, anteiso-C17) | cytosol | 2.7.1.107 | WP_002306669.1 or SMU98_RS07925 or I6L88_RS02015 | -
G3PATAI17: anteisoheptadecanoyl-glycerol-3-phosphate O-acyltransferase | fa12coa,Anteiso-C17:0 CoA Anteisoheptadecanoyl-CoA + Glycerol 3-phosphate -> 1-anteisoheptadecanoyl-sn-glycerol 3-phosphate (14-methyl-hexadecanoyl, anteiso-C17) + CoA | cytosol | 2.3.1.15 | WP_002294737.1 or (SMU98_RS02040 and SMU98_RS00230) | -
APAT: apolipoprotein N acyl transferase | Acetyl-CoA + H2O + 2,3,4,5-Tetrahydrodipicolinate <-> N Acetyl L 2 amino 6 oxopimelate + CoA | cytosol | 2.3.1.- | 857108.3.1537.peg | -
CHCOAL: 6-carboxyhexanoate-CoA ligase | ATP + CoA + Pimelate -> AMP + Pimeloyl-CoA + Diphosphate | cytosol | 6.2.1.14 | - | -
DAGK120: diacylglycerol kinase (n-C12:0) | 1,2-Diacyl-sn-glycerol (didodecanoyl, n-C12:0) + ATP -> ADP + H+ + 1,2-didodecanoyl-sn-glycerol 3-phosphate | cytosol | 2.7.1.107 | SMU98_RS07925 or WP_002306669.1 or I6L88_RS02015 | -
DASYN120: CDP-diacylglycerol synthetase (n-C12:0) | CTP + H+ + 1,2-didodecanoyl-sn-glycerol 3-phosphate -> CDP-1,2-didodecanoylglycerol + Diphosphate | cytosol | 2.7.7.41 | I6L88_RS00795 or SMU98_RS06755 | -
PGSA120: Phosphatidylglycerol synthase (n-C12:0) | CDP-1,2-didodecanoylglycerol + Glycerol 3-phosphate -> CMP + H+ + Phosphatidylglycerophosphate (didodecanoyl, n-C12:0) | cytosol | 2.7.8.5 | SMU98_RS06345 or WP_002306901.1 | -
PGPP120: phosphatidylglycerol phosphate phosphatase (n-C14:0) | H2O + Phosphatidylglycerophosphate (didodecanoyl, n-C12:0) -> Phosphatidylglycerol (didodecanoyl, n-C12:0) + phosphate | cytosol | 3.1.3.27 | SMU98_RS01265 | -
DAGK140: diacylglycerol kinase (n-C14:0) | 1,2-Diacyl-sn-glycerol (ditetradecanoyl, n-C14:0) + ATP -> ADP + H+ + 1,2-ditetradecanoyl-sn-glycerol 3-phosphate | cytosol | 2.7.1.107 | WP_002306669.1 or SMU98_RS07925 or I6L88_RS02015 | -
DAGK141: diacylglycerol kinase (n-C14:1) | 1,2-Diacyl-sn-glycerol (ditetradec-7-enoyl, n-C14:1) + ATP -> ADP + H+ + 1,2-ditetradec-7-enoyl-sn-glycerol 3-phosphate | cytosol | 2.7.1.107 | WP_002306669.1 or SMU98_RS07925 or I6L88_RS02015 | -
DASYN141: CDP-diacylglycerol synthetase (n-C14:1) | CTP + H+ + 1,2-ditetradec-7-enoyl-sn-glycerol 3-phosphate -> CDP-1,2-ditetradec-7-enoylglycerol + Diphosphate | cytosol | 2.7.7.41 | SMU98_RS06755 or I6L88_RS00795 | -
PGSA141: Phosphatidylglycerol synthase (n-C14:1) | CDP-1,2-ditetradec-7-enoylglycerol + Glycerol 3-phosphate -> CMP + H+ + Phosphatidylglycerophosphate (ditetradec-7-enoyl, n-C14:1) | cytosol | 2.7.8.5 | WP_002306901.1 or SMU98_RS06345 | -
PGPP141: phosphatidylglycerol phosphate phosphatase (n-C14:1) | H2O + Phosphatidylglycerophosphate (ditetradec-7-enoyl, n-C14:1) -> Phosphatidylglycerol (ditetradec-7-enoyl, n-C14:1) + phosphate | cytosol | 3.1.3.27 | SMU98_RS01265 | -
DAGK160: diacylglycerol kinase (n-C16:0) | 1,2-Diacyl-sn-glycerol (dihexadecanoyl, n-C16:0) + ATP -> ADP + H+ + 1,2-dihexadecanoyl-sn-glycerol 3-phosphate | cytosol | 2.7.1.107 | WP_002306669.1 or SMU98_RS07925 or I6L88_RS02015 | -
DAGK161: diacylglycerol kinase (n-C16:1) | 1,2-Diacyl-sn-glycerol (dihexadec-9-enoyl, n-C16:1) + ATP -> ADP + H+ + 1,2-dihexadec-9-enoyl-sn-glycerol 3-phosphate | cytosol | 2.7.1.107 | WP_002306669.1 or SMU98_RS07925 or I6L88_RS02015 | -
DASYN161: CDP-diacylglycerol synthetase (n-C16:1) | CTP + H+ + 1,2-dihexadec-9-enoyl-sn-glycerol 3-phosphate -> CDP-1,2-dihexadec-9-enoylglycerol + Diphosphate | cytosol | 2.7.7.41 | I6L88_RS00795 or SMU98_RS06755 | -
PGSA161: Phosphatidylglycerol synthase (n-C16:1) | CDP-1,2-dihexadec-9-enoylglycerol + Glycerol 3-phosphate -> CMP + H+ + Phosphatidylglycerophosphate (dihexadec-9-enoyl, n-C16:1) | cytosol | 2.7.8.5 | WP_002306901.1 or SMU98_RS06345 | -
PGPP161: phosphatidylglycerol phosphate phosphatase (n-C16:1) | H2O + Phosphatidylglycerophosphate (dihexadec-9-enoyl, n-C16:1) -> Phosphatidylglycerol (dihexadec-9-enoyl, n-C16:1) + phosphate | cytosol | 3.1.3.27 | SMU98_RS01265 | -
DAGK181: diacylglycerol kinase (n-C18:1) | 1,2-Diacyl-sn-glycerol (dioctadec-11-enoyl, n-C18:1) + ATP -> ADP + H+ + 1,2-dioctadec-11-enoyl-sn-glycerol 3-phosphate | cytosol | 2.7.1.107 | I6L88_RS02015 or SMU98_RS07925 or WP_002306669.1 | -
DASYN181: CDP-diacylglycerol synthetase (n-C18:1) | CTP + H+ + 1,2-dioctadec-11-enoyl-sn-glycerol 3-phosphate -> CDP-1,2-dioctadec-11-enoylglycerol + Diphosphate | cytosol | 2.7.7.41 | SMU98_RS06755 or I6L88_RS00795 | -
PGSA181: Phosphatidylglycerol synthase (n-C18:1) | CDP-1,2-dioctadec-11-enoylglycerol + Glycerol 3-phosphate -> CMP + H+ + Phosphatidylglycerophosphate (dioctadec-11-enoyl, n-C18:1) | cytosol | 2.7.8.5 | WP_002306901.1 or SMU98_RS06345 | -
PGPP181: phosphatidylglycerol phosphate phosphatase (n-C18:1) | H2O + Phosphatidylglycerophosphate (dioctadec-11-enoyl, n-C18:1) -> Phosphatidylglycerol (dioctadec-11-enoyl, n-C18:1) + phosphate | cytosol | 3.1.3.27 | SMU98_RS01265 | -
EPCTX: Ethanolamine-Phosphate Cytidylyltransferase | (2-Aminoethyl)phosphonate + CTP + H+ -> CMP-2-aminoethylphosphonate + Diphosphate | cytosol | 2.7.7.14 | SMU98_RS06820 | -
GPDDA1: Glycerophosphodiester Phosphodiesterase (Glycerophosphocholine) | sn-Glycero-3-phosphocholine + H2O -> Choline + Glycerol 3-phosphate + H+ | cytosol | 3.1.4.2, 3.1.4.46 | SMU98_RS08635 or WP_002284464.1 | -
CHOLDH: Choline dehydrogenase (NADP) | Choline + NADP+ <-> betaine aldehyde + H+ + NADPH | cytosol | - | SMU98_RS04575 or SMU98_RS00990 | -
CHOLK: Choline Kinase | ATP + Choline -> ADP + choline phosphate(1-) + H+ | cytosol | 2.7.1.32 | WP_002304362.1 or SMU98_RS01970 | -
G3PAT120: glycerol-3-phosphate acyltransferase (C12:0) | Dodecanoyl-ACP (n-C12:0ACP) + Glycerol 3-phosphate -> 1-acyl-sn-glycerol 3-phosphate(2-) + acyl carrier protein | cytosol | 2.3.1.15 | WP_002294737.1 or (SMU98_RS02040 and SMU98_RS00230) | -
AGPAT120: 1-tetradecanoyl-sn-glycerol 3-phosphate O-acyltransferase (n-C12:0) | 1-acyl-sn-glycerol 3-phosphate(2-) + Dodecanoyl-ACP (n-C12:0ACP) -> acyl carrier protein + 1,2-didodecanoyl-sn-glycerol 3-phosphate | cytosol | 2.3.1.51 | WP_002264733.1 or SMU98_RS01605 | -
G3PAT140: glycerol-3-phosphate acyltransferase (C14:0) | Glycerol 3-phosphate + Myristoyl-ACP (n-C14:0ACP) -> 1-tetradecanoyl-sn-glycerol 3-phosphate + acyl carrier protein | cytosol | 2.3.1.15 | WP_002294737.1 or (SMU98_RS02040 and SMU98_RS00230) | -
AGPAT140: 1-tetradecanoyl-sn-glycerol 3-phosphate O-acyltransferase (n-C14:0) | 1-tetradecanoyl-sn-glycerol 3-phosphate + Myristoyl-ACP (n-C14:0ACP) -> acyl carrier protein + 1,2-ditetradecanoyl-sn-glycerol 3-phosphate | cytosol | 2.3.1.51 | SMU98_RS01605 or WP_002264733.1 | -
G3PAT141: glycerol-3-phosphate acyltransferase (C14:1) | Glycerol 3-phosphate + cis-tetradec-7-enoyl-[acyl-carrier protein] (n-C14:1) -> 1-tetradec-7-enoyl-sn-glycerol 3-phosphate + acyl carrier protein | cytosol | 2.3.1.15 | WP_002294737.1 or (SMU98_RS00230 and SMU98_RS02040) | -
AGPAT141: 1-tetradec-7-enoyl-sn-glycerol 3-phosphate O-acyltransferase (n-C14:1) | 1-tetradec-7-enoyl-sn-glycerol 3-phosphate + cis-tetradec-7-enoyl-[acyl-carrier protein] (n-C14:1) -> acyl carrier protein + 1,2-ditetradec-7-enoyl-sn-glycerol 3-phosphate | cytosol | 2.3.1.51 | SMU98_RS01605 or WP_002264733.1 | -
G3PAT160: glycerol-3-phosphate acyltransferase (C16:0) | Glycerol 3-phosphate + Palmitoyl-ACP (n-C16:0ACP) -> 1-hexadecanoyl-sn-glycerol 3-phosphate + acyl carrier protein | cytosol | 2.3.1.15 | WP_002294737.1 or (SMU98_RS02040 and SMU98_RS00230) | -
AGPAT160: 1-hexadecanoyl-sn-glycerol 3-phosphate O-acyltransferase (n-C16:0) | 1-hexadecanoyl-sn-glycerol 3-phosphate + Palmitoyl-ACP (n-C16:0ACP) -> acyl carrier protein + 1,2-dihexadecanoyl-sn-glycerol 3-phosphate | cytosol | 2.3.1.51 | WP_002264733.1 or SMU98_RS01605 | -
G3PAT161: glycerol-3-phosphate acyltransferase (C16:1) | Glycerol 3-phosphate + cis-hexadec-9-enoyl-[acyl-carrier protein] (n-C16:1) -> 1-hexadec-9-enoyl-sn-glycerol 3-phosphate + acyl carrier protein | cytosol | 2.3.1.15 | WP_002294737.1 or (SMU98_RS00230 and SMU98_RS02040) | -
AGPAT161: 1-hexadec-7-enoyl-sn-glycerol 3-phosphate O-acyltransferase (n-C16:1) | 1-hexadec-9-enoyl-sn-glycerol 3-phosphate + cis-hexadec-9-enoyl-[acyl-carrier protein] (n-C16:1) -> acyl carrier protein + 1,2-dihexadec-9-enoyl-sn-glycerol 3-phosphate | cytosol | 2.3.1.51 | SMU98_RS01605 or WP_002264733.1 | -
G3PAT180: glycerol-3-phosphate acyltransferase (C18:0) | Glycerol 3-phosphate + Octadecanoyl-ACP (n-C18:0ACP) -> 1-octadecanoyl-sn-glycerol 3-phosphate + acyl carrier protein | cytosol | 2.3.1.15 | WP_002294737.1 or (SMU98_RS00230 and SMU98_RS02040) | -
AGPAT180: 1-octadecanoyl-sn-glycerol 3-phosphate O-acyltransferase (n-C18:0) | 1-octadecanoyl-sn-glycerol 3-phosphate + Octadecanoyl-ACP (n-C18:0ACP) -> acyl carrier protein + 1,2-dioctadecanoyl-sn-glycerol 3-phosphate | cytosol | 2.3.1.51 | WP_002264733.1 or SMU98_RS01605 | -
G3PAT181: glycerol-3-phosphate acyltransferase (C18:1) | Glycerol 3-phosphate + cis-octadec-11-enoyl-[acyl-carrier protein] (n-C18:1) -> 1-octadec-11-enoyl-sn-glycerol 3-phosphate + acyl carrier protein | cytosol | 2.3.1.15 | WP_002294737.1 or (SMU98_RS00230 and SMU98_RS02040) | -
AGPAT181: 1-octadec-7-enoyl-sn-glycerol 3-phosphate O-acyltransferase (n-C18:1) | 1-octadec-11-enoyl-sn-glycerol 3-phosphate + cis-octadec-11-enoyl-[acyl-carrier protein] (n-C18:1) -> acyl carrier protein + 1,2-dioctadec-11-enoyl-sn-glycerol 3-phosphate | cytosol | 2.3.1.51 | SMU98_RS01605 or WP_002264733.1 | -
G3PCT: glycerol-3-phosphate cytidylyltransferase | CTP + Glycerol 3-phosphate + H+ -> CDPglycerol + Diphosphate | cytosol | 2.7.7.39 | - | -
G3PD1: Glycerol-3-Phosphate Dehydrogenase (NAD) | Glycerol 3-phosphate + NAD+ <-> Dihydroxyacetone phosphate + H+ + NADH | cytosol | 1.1.1.94 | SMU98_RS00865 or SMU98_RS00865 | -
GPOAT: Acyl-CoA:glycerone-phosphate O-acyltransferase | Acyl coenzyme A + Dihydroxyacetone phosphate <-> 1-acylglycerone 3-phosphate(2-) + CoA + H+ | cytosol | - | WP_002265202.1 or SMU98_RS03410 | -
G3PD2: glycerol-3-phosphate dehydrogenase (NADP) | Glycerol 3-phosphate + NADP+ -> Dihydroxyacetone phosphate + H+ + NADPH | cytosol | 1.1.1.94 | SMU98_RS00865 or SMU98_RS00865 | -
GPDDA2: Glycerophosphodiester phosphodiesterase (Glycerophosphoethanolamine) | sn-Glycero-3-phosphoethanolamine + H2O -> Ethanolamine + Glycerol 3-phosphate + H+ | cytosol | 3.1.4.46 | SMU98_RS08635 or WP_002284464.1 | -
GPDDA4: Glycerophosphodiester phosphodiesterase (Glycerophosphoglycerol) | Glycerophosphoglycerol + H2O -> Glycerol 3-phosphate + Glycerol + H+ | cytosol | 3.1.4.46 | SMU98_RS08635 or WP_002284464.1 | -
IAPDGK: anteisopentadecanoyl-Diacylglycerol kinase | 1,2-Dianteisopentadecanoyl-sn-glycerol + ATP -> ADP + H+ + 1,2-dianteisopentadecanoyl-sn-glycerol 3-phosphate (12-methyl-tetradecanoyl, anteiso-C15) | cytosol | 2.7.1.107 | I6L88_RS02015 or SMU98_RS07925 or WP_002306669.1 | -
IHXDGK: isohexadecanoyl-Diacylglycerol kinase | 1,2-Diisohexadecanoyl-sn-glycerol + ATP -> ADP + H+ + 1,2-diisohexadecanoyl-sn-glycerol 3-phosphate (14-methyl-pentadecanoyl, iso-C16) | cytosol | 2.7.1.107 | WP_002306669.1 or SMU98_RS07925 or I6L88_RS02015 | -
IPDGK: isopentadecanoyl-Diacylglycerol kinase | 1,2-Diisopentadecanoyl-sn-glycerol + ATP -> ADP + H+ + 1,2-diisopentadecanoyl-sn-glycerol 3-phosphate (13-methyl-tetradecanoyl, iso-C15) | cytosol | 2.7.1.107 | I6L88_RS02015 or SMU98_RS07925 or WP_002306669.1 | -
ITDGK: isotetradecanoyl-Diacylglycerol kinase | 1,2-Diisotetradecanoyl-sn-glycerol + ATP -> ADP + H+ + 1,2-diisotetradecanoyl-sn-glycerol 3-phosphate (12-methyl-tridecanoyl, iso-C14) | cytosol | 2.7.1.107 | I6L88_RS02015 or SMU98_RS07925 or WP_002306669.1 | -
LPCHOL23AM: Lysolecithin 2,3-acylmutase | 2-Acyl-Sn-Glycero-3-Phosphocholine <-> lysophosphatidylcholine | cytosol | - | glmM or SMU98_RS06700 | -
PETHCT: Phosphoethanolamine Cytidyltransferase | CTP + O-phosphonatoethanaminium(1-) + H+ -> CDP-ethanolamine(1-) + Diphosphate | cytosol | 2.7.7.14 | SMU98_RS06820 | -
AGLPET: Alkyl Acylglycerol Phosphoethanolamine Transferase | 1-alkyl 2-acylglycerol + CDP-ethanolamine(1-) + H+ -> 1-alkyl 2-acylglycerol 3-phosphoethanolamine + CMP + H2O | cytosol | - | WP_002307676.1 or SMU98_RS01145 | -

Genes: WP_002307004.1, SMU98_RS03900, SMU98_RS05695, SMU98_RS05720, SMU98_RS05700, WP_002307239.1, SMU98_RS01605, WP_002264733.1, WP_002307676.1, SMU98_RS01145, 857108.3.1537.peg, SMU98_RS04575, SMU98_RS00990, WP_002304362.1, SMU98_RS01970, SMU98_RS05605, SMU98_RS07925, WP_002306669.1, I6L88_RS02015, I6L88_RS00795, SMU98_RS06755, SMU98_RS06820, WP_002294737.1, SMU98_RS02040, SMU98_RS00230, SMU98_RS00865, WP_002307756.1, SMU98_RS07590, SMU98_RS00515, I6L88_RS06615, SMU98_RS08635, WP_002284464.1, WP_002265202.1, SMU98_RS03410, glmM, SMU98_RS06700, SMU98_RS01265, SMU98_RS06345, WP_002306901.1